A KEGG organism pathway
Organism: Flavobacterium psychrophilum FPG101 (Prokaryotes > Bacteria > Bacteroidota > Flavobacterium)
Genes are placed on KEGG's reference pathway by orthology. The organism may not use every step.

Reaction sequence 1:
Step 1: Oxaloacetate => Phosphoenolpyruvate. ATP + Oxaloacetate <=> ADP + Phosphoenolpyruvate + CO2 (R00341, EC 4.1.1.49). Catalysed by phosphoenolpyruvate carboxykinase (ATP): FPG101_12545.
Step 2: Phosphoenolpyruvate <=> 2-Phospho-D-glycerate. 2-Phospho-D-glycerate <=> Phosphoenolpyruvate + H2O (R00658, EC 4.2.1.11). Catalysed by enolase 1/2/3: eno (FPG101_11130).
Step 3: 2-Phospho-D-glycerate <=> 3-Phospho-D-glycerate (R01518, EC 5.4.2.12). Catalysed by 2,3-bisphosphoglycerate-independent phosphoglycerate mutase: FPG101_03110.
Step 4: 3-Phospho-D-glycerate <=> 3-Phospho-D-glyceroyl phosphate. ATP + 3-Phospho-D-glycerate <=> ADP + 3-Phospho-D-glyceroyl phosphate (R01512, EC 2.7.2.3). Catalysed by phosphoglycerate kinase: pgk (FPG101_00150).
Step 5: 3-Phospho-D-glyceroyl phosphate <=> D-Glyceraldehyde 3-phosphate. D-Glyceraldehyde 3-phosphate + Orthophosphate + NAD+ <=> 3-Phospho-D-glyceroyl phosphate + NADH + H+ (R01061, EC 1.2.1.12). Catalysed by glyceraldehyde 3-phosphate dehydrogenase (phosphorylating): FPG101_05870, FPG101_09665, FPG101_10665.
Step 6: D-Glyceraldehyde 3-phosphate <=> Glycerone phosphate (R01015, EC 5.3.1.1). Catalysed by triosephosphate isomerase (TIM): FPG101_09460.
Step 7: Glycerone phosphate + D-Glyceraldehyde 3-phosphate <=> D-Fructose 1,6-bisphosphate. D-Fructose 1,6-bisphosphate <=> Glycerone phosphate + D-Glyceraldehyde 3-phosphate (R01068, EC 4.1.2.13). Catalysed by fructose-bisphosphate aldolase, class II: FPG101_01790.
Step 8: D-Fructose 1,6-bisphosphate => D-Fructose 6-phosphate. D-Fructose 1,6-bisphosphate + H2O <=> D-Fructose 6-phosphate + Orthophosphate (R00762, EC 3.1.3.11). Catalysed by fructose-1,6-bisphosphatase I: FPG101_01665.

Reaction sequence 2:
Step 1: Pyruvate + Thiamin diphosphate => 2-(alpha-Hydroxyethyl)thiamine diphosphate. Pyruvate + Thiamin diphosphate <=> 2-(alpha-Hydroxyethyl)thiamine diphosphate + CO2 (R00014, EC 1.2.4.1). Catalysed by pyruvate dehydrogenase E1 component subunit alpha: FPG101_11510; pyruvate dehydrogenase E1 component subunit beta: FPG101_01860.
Step 2: 2-(alpha-Hydroxyethyl)thiamine diphosphate + Enzyme N6-(lipoyl)lysine <=> [Dihydrolipoyllysine-residue acetyltransferase] S-acetyldihydrolipoyllysine + Thiamin diphosphate (R03270, EC 1.2.4.1). Catalysed by pyruvate dehydrogenase E1 component subunit alpha: FPG101_11510; pyruvate dehydrogenase E1 component subunit beta: FPG101_01860.
Step 3: [Dihydrolipoyllysine-residue acetyltransferase] S-acetyldihydrolipoyllysine <=> Acetyl-CoA + Enzyme N6-(dihydrolipoyl)lysine. Acetyl-CoA + Enzyme N6-(dihydrolipoyl)lysine <=> CoA + [Dihydrolipoyllysine-residue acetyltransferase] S-acetyldihydrolipoyllysine (R02569, EC 2.3.1.12). Catalysed by pyruvate dehydrogenase E2 component (dihydrolipoyllysine-residue acetyltransferase): FPG101_11505.
  Alternative to steps 1-3: Pyruvate => Acetyl-CoA. Pyruvate + CoA + NAD+ <=> Acetyl-CoA + CO2 + NADH + H+ (R00209, EC 1.2.1.104). Catalysed by pyruvate dehydrogenase E1 component subunit alpha: FPG101_11510; pyruvate dehydrogenase E1 component subunit beta: FPG101_01860; dihydrolipoyl dehydrogenase: FPG101_05245, FPG101_08020; pyruvate dehydrogenase E2 component (dihydrolipoyllysine-residue acetyltransferase): FPG101_11505.
Step 4: Enzyme N6-(dihydrolipoyl)lysine <=> Enzyme N6-(lipoyl)lysine. Enzyme N6-(dihydrolipoyl)lysine + NAD+ <=> Enzyme N6-(lipoyl)lysine + NADH + H+ (R07618, EC 1.8.1.4). Catalysed by dihydrolipoyl dehydrogenase: FPG101_05245, FPG101_08020.

Reaction sequence 3 (genes listed for only part of it):
Step 1: alpha-D-Glucose => alpha-D-Glucose 6-phosphate. Reaction R01786 or R02189 or R09085. No gene is listed for this step.
Step 2: alpha-D-Glucose 6-phosphate <=> D-Fructose 6-phosphate (R13199, EC 5.3.1.9). Catalysed by glucose-6-phosphate isomerase: pgi (FPG101_00840).
Step 3: D-Fructose 6-phosphate => D-Fructose 1,6-bisphosphate. ATP + D-Fructose 6-phosphate <=> ADP + D-Fructose 1,6-bisphosphate (R00756, EC 2.7.1.11). Catalysed by 6-phosphofructokinase 1: FPG101_05865.
Step 4: D-Fructose 1,6-bisphosphate <=> Glycerone phosphate + D-Glyceraldehyde 3-phosphate. Reaction R01068 (FPG101_01790), as in step 7 of reaction sequence 1.
Step 5: Glycerone phosphate <=> D-Glyceraldehyde 3-phosphate. Reaction R01015 (FPG101_09460), as in step 6 of reaction sequence 1.
Step 6: D-Glyceraldehyde 3-phosphate <=> 3-Phospho-D-glyceroyl phosphate. Reaction R01061 (FPG101_05870, FPG101_09665, FPG101_10665), as in step 5 of reaction sequence 1.
Step 7: 3-Phospho-D-glyceroyl phosphate <=> 3-Phospho-D-glycerate. Reaction R01512 (pgk), as in step 4 of reaction sequence 1.
Step 8: 3-Phospho-D-glycerate <=> 2-Phospho-D-glycerate. Reaction R01518 (FPG101_03110), as in step 3 of reaction sequence 1.
Step 9: 2-Phospho-D-glycerate <=> Phosphoenolpyruvate. Reaction R00658 (eno), as in step 2 of reaction sequence 1.
Step 10: Phosphoenolpyruvate => Pyruvate. ATP + Pyruvate <=> ADP + Phosphoenolpyruvate (R00200, EC 2.7.1.40). Catalysed by pyruvate kinase: FPG101_01175.

Further reactions:
  alpha-D-Glucose 6-phosphate <=> beta-D-Glucose 6-phosphate (R02739, EC 5.3.1.9). Catalysed by glucose-6-phosphate isomerase: pgi.
  alpha-D-Glucose 6-phosphate <=> beta-D-Fructose 6-phosphate (R02740, EC 5.3.1.9). Catalysed by glucose-6-phosphate isomerase: pgi.
  Acetate => Acetyl-CoA. ATP + Acetate + CoA <=> AMP + Diphosphate + Acetyl-CoA (R00235, EC 6.2.1.1). Catalysed by acetyl-CoA synthetase: FPG101_06615.
  Acetaldehyde <=> Acetate. Acetaldehyde + NAD+ + H2O <=> Acetate + NADH + H+ (R00710, EC 1.2.1.3). Catalysed by aldehyde dehydrogenase (NAD+): FPG101_07375.
  D-Glucose 1-phosphate => alpha-D-Glucose. D-Glucose 1-phosphate + H2O <=> alpha-D-Glucose + Orthophosphate (R00947, EC 3.1.3.10). Catalysed by glucose-1-phosphatase: FPG101_03690.
  D-Glucose 1-phosphate <=> alpha-D-Glucose 6-phosphate (R00959, EC 5.4.2.2). Catalysed by phosphoglucomutase: FPG101_10255.

Name of this pathway: Glycolysis / Gluconeogenesis - Flavobacterium psychrophilum FPG101
KEGG pathway fpy00010
Class: Metabolism > Carbohydrate metabolism

Modules complete in this genome:
  Glycolysis, core module involving three-carbon compounds (M00002)
  Gluconeogenesis, oxaloacetate => fructose-6P (M00003)
  Pyruvate oxidation, pyruvate => acetyl-CoA (M00307)
